Pyruvate metabolism in Bifidobacterium scardovii JCM 12489 = DSM 13734
Subsystem of KBase model GCF_001042635.1, a genome-scale metabolic model of Bifidobacterium scardovii JCM 12489 = DSM 13734. It holds 4 reactions and 6 genes.
The model file names no subsystems; reactions are grouped by the subsystem or pathway that their identifiers have in BiGG, VMH, KEGG or MetaCyc, so a group may be only a fragment of its pathway.

reaction | equation | compartment | EC | gene rule | PMID
phosphate:oxaloacetate carboxy-lyase (adding phosphate;phosphoenolpyruvate-forming) | Phosphate + Oxaloacetate + H+ ⇌ H2O + CO2 + Phosphoenolpyruvate | cytosol | 4.1.1.31 | BBSC_RS00255 | -
(S)-Lactate:ferricytochrome-c 2-oxidoreductase | 2 Cytochrome c3+ + L-Lactate ⇌ Pyruvate + 2 H+ + 2 Cytochrome c2+ | cytosol | 1.1.2.3 | BBSC_RS06610 and BBSC_RS09075 | -
Acetyl-CoA:formate C-acetyltransferase | Acetyl-CoA + Formate ⇌ CoA + Pyruvate | cytosol | 2.3.1.54 | pflB [BBSC_RS08175] or pflA [BBSC_RS08170] | -
Acetyl phosphate phosphohydrolase | H2O + Acetylphosphate → Phosphate + Acetate + H+ | cytosol | 3.6.1.7 | BBSC_RS04660 | -

Genes: BBSC_RS00255, BBSC_RS06610, BBSC_RS09075, BBSC_RS04660, pflB, pflA